One subsystem of Lactobacillus acidophilus strain L-55 (Tjmoutinho/Lactobacillus), a genome-scale metabolic model of Lactobacillus acidophilus: 16 reactions and 18 genes.
The model file names no subsystems; reactions are grouped by the subsystem or pathway that their identifiers have in BiGG, VMH, KEGG or MetaCyc, so a group may be only a fragment of its pathway.

1. ATP:L-aspartate 4-phosphotransferase, EC 2.7.2.4
   ATP + L-Aspartate <-> ADP + 4-Phospho-L-aspartate  (cytosol)
   Genes: 1579__SBML_DOT8SBML_DOT__peg_._389 or 1579__SBML_DOT8SBML_DOT__peg_._781

2. L-Aspartate-4-semialdehyde:NADP+ oxidoreductase (phosphorylating), EC 1.2.1.11
   NADPH + H+ + 4-Phospho-L-aspartate -> NADP + Phosphate + L-Aspartate4-semialdehyde  (cytosol)
   Genes: 1579__SBML_DOT8SBML_DOT__peg_._396 or 1579__SBML_DOT8SBML_DOT__peg_._396

3. L-Homoserine:NAD+ oxidoreductase, EC 1.1.1.3
   NAD + L-Homoserine <-> NADH + H+ + L-Aspartate4-semialdehyde  (cytosol)
   Genes: 1579__SBML_DOT8SBML_DOT__peg_._779 or 1579__SBML_DOT8SBML_DOT__peg_._779

4. L-Homoserine:NADP+ oxidoreductase, EC 1.1.1.3
   NADP + L-Homoserine <-> NADPH + H+ + L-Aspartate4-semialdehyde  (cytosol)
   Genes: 1579__SBML_DOT8SBML_DOT__peg_._779 or 1579__SBML_DOT8SBML_DOT__peg_._779

5. ATP:(R)-glycerate 3-phosphotransferase, EC 2.7.1.31
   ATP + Glycerate <-> ADP + H+ + 3-Phosphoglycerate  (cytosol)
   Genes: 1579__SBML_DOT8SBML_DOT__peg_._262 or 1579__SBML_DOT8SBML_DOT__peg_._546

6. D-Glycerate:NADP+ 2-oxidoreductase, EC 1.1.1.79, 1.1.1.81
   NADP + Glycerate <-> NADPH + H+ + Hydroxypyruvate  (cytosol)
   Genes: 1579__SBML_DOT8SBML_DOT__peg_._462 or 1579__SBML_DOT8SBML_DOT__peg_._462

7. D-Glycerate:NAD+ 2-oxidoreductase, EC 1.1.1.26, 1.1.1.29, 1.1.1.81
   NAD + Glycerate <-> NADH + H+ + Hydroxypyruvate  (cytosol)
   Genes: 1579__SBML_DOT8SBML_DOT__peg_._462 or 1579__SBML_DOT8SBML_DOT__peg_._462 or 1579__SBML_DOT8SBML_DOT__peg_._462

8. ATP:L-homoserine O-phosphotransferase, EC 2.7.1.39
   ATP + L-Homoserine <-> ADP + H+ + O-Phospho-L-homoserine  (cytosol)
   Genes: 1579__SBML_DOT8SBML_DOT__peg_._778

9. O-phospho-L-homoserine phosphate-lyase (adding water;L-threonine-forming), EC 4.2.3.1, 4.2.99.2
   H2O + O-Phospho-L-homoserine -> Phosphate + L-Threonine  (cytosol)
   Genes: 1579__SBML_DOT8SBML_DOT__peg_._780

10. rxn12191, EC 1.1.1.-, 1.1.1.1
   NADP + Choline <-> NADPH + H+ + Betaine aldehyde  (cytosol)
   Genes: 1579__SBML_DOT8SBML_DOT__peg_._685 or 1579__SBML_DOT8SBML_DOT__peg_._8

11. choline dehydrogenase, EC 1.1.1.1
   NAD + Choline <-> NADH + H+ + Betaine aldehyde  (cytosol)
   Genes: 1579__SBML_DOT8SBML_DOT__peg_._685 or 1579__SBML_DOT8SBML_DOT__peg_._8

12. L-cystathionine cysteine-lyase (deaminating; 2-oxobutanoate-forming), EC 4.4.1.1
   H2O + Cystathionine -> NH3 + L-Cysteine + 2-Oxobutyrate  (cytosol)
   Genes: 1579__SBML_DOT8SBML_DOT__peg_._660 or 1579__SBML_DOT8SBML_DOT__peg_._661

13. L-serine hydro-lyase (adding hydrogen sulfide, L-cysteine-forming), EC 4.2.1.22
   L-Serine + H+ + H2S <-> H2O + L-Cysteine  (cytosol)
   Genes: 1579__SBML_DOT8SBML_DOT__peg_._659

14. L-serine ammonia-lyase, EC 4.2.1.13, 4.3.1.17, 4.3.1.19
   L-Serine -> NH3 + Pyruvate  (cytosol)
   Genes: 1579__SBML_DOT8SBML_DOT__peg_._1329 and 1579__SBML_DOT8SBML_DOT__peg_._1330

15. 5,10-Methylenetetrahydrofolate:glycine hydroxymethyltransferase, EC 2.1.2.1
   H2O + Glycine + 5-10-Methylenetetrahydrofolate <-> L-Serine + Tetrahydrofolate  (cytosol)
   Genes: 1579__SBML_DOT8SBML_DOT__peg_._1145

16. S-aminomethyldihydrolipoylprotein:(6S)-tetrahydrofolate aminomethyltransferase (ammonia-forming), EC 2.1.2.10
   Tetrahydrofolate + S-Aminomethyldihydrolipoylprotein -> NH3 + 5-10-Methylenetetrahydrofolate + Dihydrolipolprotein  (cytosol)
   Genes: 1579__SBML_DOT8SBML_DOT__peg_._1007

Genes: 1579__SBML_DOT8SBML_DOT__peg_._1329, 1579__SBML_DOT8SBML_DOT__peg_._1330, 1579__SBML_DOT8SBML_DOT__peg_._389, 1579__SBML_DOT8SBML_DOT__peg_._781, 1579__SBML_DOT8SBML_DOT__peg_._262, 1579__SBML_DOT8SBML_DOT__peg_._546, 1579__SBML_DOT8SBML_DOT__peg_._1145, 1579__SBML_DOT8SBML_DOT__peg_._779, 1579__SBML_DOT8SBML_DOT__peg_._396, 1579__SBML_DOT8SBML_DOT__peg_._462, 1579__SBML_DOT8SBML_DOT__peg_._778, 1579__SBML_DOT8SBML_DOT__peg_._685, 1579__SBML_DOT8SBML_DOT__peg_._8, 1579__SBML_DOT8SBML_DOT__peg_._780, 1579__SBML_DOT8SBML_DOT__peg_._659, 1579__SBML_DOT8SBML_DOT__peg_._1007, 1579__SBML_DOT8SBML_DOT__peg_._660, 1579__SBML_DOT8SBML_DOT__peg_._661

Subsystem: Glycine, serine and threonine metabolism